# De Novo Triacylglycerol Biosynthesis TG(22:1(13Z)/20:4(8Z,11Z,14Z,17Z)/20:4(5Z,8Z,11Z,14Z)) (PW174194)

Organism: Rattus norvegicus
Category: Metabolic
Propagated by homology from PW024600

## Summary
A triglyceride (TG, triacylglycerol, TAG, or triacylglyceride) is an ester derived from glycerol and three fatty acids. Triglycerides are the main constituents of body fat in humans and other animals, as well as vegetable fat. They are also present in the blood to enable the bidirectional transference of adipose fat and blood glucose from the liver, and are a major component of human skin oils. (Wikipedia) De novo biosynthesis of triglycerides is also known as the phosphatidic acid pathway, and it is mainly associated with the liver and adipose tissue. All membrane-localized enzymes are coloured dark green in the image. First, dihydroxyacetone phosphate (or glycerone phosphate) from glycolysis is used by the cytosolic enzyme glycerol-3-phosphate dehydrogenase [NAD(+)] to synthesize sn-glycerol 3-phosphate. Second, the mitochondrial outer membrane enzyme glycerol-3-phosphate acyltransferase esterifies an acyl-group to the sn-1 position of sn-glycerol 3-phosphate to form 1-acyl-sn-glycerol 3-phosphate (lysophosphatidic acid or LPA). The next three steps are localized to the endoplasmic reticulum membrane. The enzyme 1-acyl-sn-glycerol-3-phosphate acyltransferase converts LPA into phosphatidic acid (1,2-diacyl-sn-glycerol 3-phosphate) by esterifying an acyl-group to the sn-2 position of the glycerol backbone. Next, magnesium-dependent phosphatidate phosphatase catalyzes the conversion of phosphatidic acid into diacylglycerol. Last, the enzyme diacylglycerol O-acyltransferase synthesizes triacylglycerol from diacylglycerol and a fatty acyl-CoA.

## Reactions among these elements
1. Dihydroxyacetone phosphate + NADH => Glycerol 3-phosphate + NAD; catalyst: Glycerol-3-phosphate dehydrogenase [NAD(+)], cytoplasmic
2. Erucoyl-CoA + Glycerol 3-phosphate => Coenzyme A + LysoPA(22:1(13Z)/0:0); catalyst: Glycerol-3-phosphate acyltransferase (Gpat2)
3. LysoPA(22:1(13Z)/0:0) + Eicosatetraenoyl-CoA => Coenzyme A + PA(22:1(13Z)/20:4(8Z,11Z,14Z,17Z)); catalyst: 1-Acyl-sn-glycerol-3-phosphate acyltransferase
4. PA(22:1(13Z)/20:4(8Z,11Z,14Z,17Z)) + Water => DG(22:1(13Z)/20:4(8Z,11Z,14Z,17Z)/0:0) + Phosphate; catalyst: Phosphatidate phosphatase
5. DG(22:1(13Z)/20:4(8Z,11Z,14Z,17Z)/0:0) + Arachidonyl-CoA => TG(22:1(13Z)/20:4(8Z,11Z,14Z,17Z)/20:4(5Z,8Z,11Z,14Z)) + Coenzyme A; catalyst: Diacylglycerol O-acyltransferase

## Proteins
Glycerol-3-phosphate dehydrogenase [NAD(+)], cytoplasmic (Gpd1, Q5I0F4)

## Metabolites
Arachidonyl-CoA; Coenzyme A; DG(22:1(13Z)/20:4(8Z,11Z,14Z,17Z)/0:0); Dihydroxyacetone phosphate; Eicosatetraenoyl-CoA; Erucoyl-CoA; Glycerol 3-phosphate; Hydrogen Ion; LysoPA(22:1(13Z)/0:0); NAD; NADH; PA(22:1(13Z)/20:4(8Z,11Z,14Z,17Z)); Phosphate; TG(22:1(13Z)/20:4(8Z,11Z,14Z,17Z)/20:4(5Z,8Z,11Z,14Z)); Water